Glycolysis / Gluconeogenesis in Mycoplasmoides pneumoniae 54089
Subsystem of 1263756.3 (emmamglass/PATHGENN), a genome-scale metabolic model of Mycoplasmoides pneumoniae 54089. It holds 19 reactions and 16 genes.
The model file names no subsystems; reactions are grouped by the subsystem or pathway that their identifiers have in BiGG, VMH, KEGG or MetaCyc, so a group may be only a fragment of its pathway.
Gene identifiers with a prefix, such as mpn:MPN674, appear to be sequence matches in KEGG and can belong to other species.

reaction | equation | compartment | EC | gene rule | PMID
(S)-Lactate:NAD+ oxidoreductase | L-Lactate + NAD ⇌ Pyruvate + NADH + H+ | cytosol | 1.1.1.27 | mpn:MPN674 | -
pyruvate dehydrogenase E1 component alpha subunit | TPP + Pyruvate + H+ → 2-Hydroxyethyl-ThPP + CO2 | cytosol | 1.2.4.1, 2.2.1.6, 4.1.1.1 | mpn:MPN392 or mpn:MPN393 | -
2-(alpha-Hydroxyethyl)thiamine diphosphate:lipoamide | Lipoamide + 2-Hydroxyethyl-ThPP ⇌ TPP + S-Acetyldihydrolipoamide | cytosol | 1.2.4.1 | mpn:MPN392 or mpn:MPN393 | -
DIHYDLIPACETRANS-RXN | Dihydrolipoamide + Acetyl-CoA ⇌ S-Acetyldihydrolipoamide + CoA | cytosol | 2.3.1.12 | mpn:MPN391 | -
ATP:pyruvate 2-O-phosphotransferase | ADP + Phosphoenolpyruvate + H+ ⇌ ATP + Pyruvate | cytosol | 2.7.1.40 | mpn:MPN303 | -
ALCOHOL-DEHYDROG-RXN | Ethanol + NAD ⇌ Acetaldehyde + NADH + H+ | cytosol | 1.1.1.1, 1.1.1.71 | phb:HYN04_09505 | -
Glucose-6-Phosphate Isomerase | D-glucose-6-phosphate ⇌ beta-D-Glucose 6-phosphate | cytosol | 5.1.3.15, 5.3.1.9 | mpn:MPN250 | -
Glucose-6-Phosphate Isomerase | beta-D-Glucose 6-phosphate ⇌ D-fructose-6-phosphate | cytosol | 5.3.1.9 | mpn:MPN250 | -
3-PGK | 3-Phosphoglycerate + ATP ⇌ ADP + 1,3-Bisphospho-D-glycerate | cytosol | 2.7.2.3 | mpn:MPN429 | -
3-phosphoglyceraldehyde dehydrogenase | Glyceraldehyde3-phosphate + NAD + Phosphate ⇌ 1,3-Bisphospho-D-glycerate + NADH + H+ | cytosol | 1.2.1.12, 1.2.1.59 | mpn:MPN430 | -
Protein-N(pai)-phosphohistidine:sugar N(pai)-phosphotransferase | ALPHA-D-GLUCOSE + Protein N-pros-phosphohistidine ⇌ Protein histidine + 6-O-phosphonato-alpha-D-glucopyranose | cytosol | 2.7.1.69 | mpm:MPNA2070 | -
RXN-6182 | 6-O-phosphonato-alpha-D-glucopyranose ⇌ 6-O-phosphonato-beta-D-fructofuranose | cytosol | 5.3.1.9 | mpn:MPN250 | -
6-phosphofructokinase | ATP + 6-O-phosphonato-beta-D-fructofuranose ⇌ ADP + H+ + 1,6-di-O-phosphonato-beta-D-fructofuranose | cytosol | 2.7.1.11 | mpn:MPN302 | -
1,6-Diphosphofructose aldolase | 1,6-di-O-phosphonato-beta-D-fructofuranose ⇌ Glycerone-phosphate + Glyceraldehyde3-phosphate | cytosol | 4.1.2.13 | mpn:MPN025 | -
Triosephosphate Isomerase | Glyceraldehyde3-phosphate ⇌ Glycerone-phosphate | cytosol | 5.3.1.1 | mpn:MPN629 | -
Phosphoglucose Mutase | Glucose-1-phosphate ⇌ 6-O-phosphonato-alpha-D-glucopyranose | cytosol | 5.4.2.2 | - | -
Enzyme N6-(Dihydrolipoyl)Lysine:Nad+ Oxidoreductase; Dihydrolipoyl Dehydrogenase | Dihydrolipoamide-E + NAD ⇌ Enzyme N6-(lipoyl)lysine + NADH + H+ | cytosol | 1.8.1.4 | mpn:MPN390 | -
2-Phospho-D-glycerate 2,3-phosphomutase | 3-Phosphoglycerate ⇌ 2-Phospho-D-glycerate | cytosol | 5.4.2.1, 5.4.2.11, 5.4.2.12 | mpn:MPN628 | -
14-3-2-protein | 2-Phospho-D-glycerate ⇌ H2O + Phosphoenolpyruvate | cytosol | 4.2.1.11 | mpn:MPN606 | -